Lactobacillus crispatus strain 240_LCRI (Tjmoutinho/Lactobacillus): Propanoate metabolism
Organism: Lactobacillus crispatus
6 reactions and 9 genes.
The model file names no subsystems; reactions are grouped by the subsystem or pathway that their identifiers have in BiGG, VMH, KEGG or MetaCyc, so a group may be only a fragment of its pathway.

1. (S)-2-Methyl-3-oxopropanoyl-CoA:pyruvate carboxyltransferase, EC 2.1.3.1
   Pyruvate + D-methylmalonyl-CoA <-> Oxaloacetate + Propionyl-CoA  (cytosol)
   Genes: 47770_._25_._peg_._1343

2. Malonyl-CoA:pyruvate carboxytransferase, EC 2.1.3.1
   Pyruvate + Malonyl-CoA <-> Acetyl-CoA + Oxaloacetate  (cytosol)
   Genes: 47770_._25_._peg_._1343

3. propanoyl-CoA:phosphate propanoyltransferase, EC 2.3.1.-, 2.3.1.222, 2.3.1.8
   Phosphate + Propionyl-CoA <-> CoA + Propionyl phosphate  (cytosol)
   Genes: 47770_._25_._peg_._1137

4. ATP:propanoate phosphotransferase, EC 2.7.2.1, 2.7.2.15
   ATP + Propionate <-> ADP + Propionyl phosphate  (cytosol)
   Genes: 47770_._25_._peg_._1165 or 47770_._25_._peg_._67

5. 3-oxopropanoate:NADP+ oxidoreductase (CoA-malonylating), EC 1.2.1.-, 1.2.1.18, 1.2.1.75
   NADP + CoA + 3-Oxopropanoate <-> NADPH + H+ + Malonyl-CoA  (cytosol)
   Genes: 47770_._25_._peg_._1356

6. 2-Hydroxybutyrate:NAD+ oxidoreductase, EC 1.1.1.27
   NAD + 2-Hydroxybutyrate <-> NADH + H+ + 2-Oxobutyrate  (cytosol)
   Genes: 47770_._25_._peg_._1108 or 47770_._25_._peg_._209 or 47770_._25_._peg_._502 or 47770_._25_._peg_._843

Genes: 47770_._25_._peg_._1343, 47770_._25_._peg_._1356, 47770_._25_._peg_._1137, 47770_._25_._peg_._1165, 47770_._25_._peg_._67, 47770_._25_._peg_._1108, 47770_._25_._peg_._209, 47770_._25_._peg_._502, 47770_._25_._peg_._843